Achromobacter xylosoxidans GCA_042235685.1 (cristalzucsd/Achromobacter_xylosoxidans): Pyruvate metabolism
Organism: Achromobacter xylosoxidans
10 reactions and 14 genes.
The model file names no subsystems; reactions are grouped by the subsystem or pathway that their identifiers have in BiGG, VMH, KEGG or MetaCyc, so a group may be only a fragment of its pathway.

1. Acetyl-CoA synthetase (ACS), EC 6.2.1.1
   Acetate + ATP + CoA -> Acetyl-CoA + Diphosphate + AMP  (cytoplasm)
   Genes: G_XHF46801__46__1 [XHF46801.1] or G_XHF46831__46__1 [XHF46831.1] or G_XHF46905__46__1 [XHF46905.1] or G_XHF47476__46__1 [XHF47476.1]
   Rhea 23179, 23178; KEGG R00235; MetaNetX MNXR95413

2. Acetaldehyde dehydrogenase (acetylating) (ACALD), EC 1.2.1.10
   NAD+ + CoA + Acetaldehyde <-> H+ + Acetyl-CoA + NADH  (cytoplasm)
   Genes: G_XHF45377__46__1 [XHF45377.1]
   Rhea 23290, 23291; KEGG R00228; MetaNetX MNXR95210

3. Phosphotransacetylase (PTAr), EC 2.3.1.8
   Acetyl-CoA + Phosphate <-> Acetyl phosphate + CoA  (cytoplasm)
   Genes: G_XHF46852__46__1 [XHF46852.1] or G_XHF44452__46__1 [XHF44452.1] or G_XHF44318__46__1 [XHF44318.1] or G_XHF46852__46__1 [XHF46852.1] or G_XHF44452__46__1 [XHF44452.1] or G_XHF44318__46__1 [XHF44318.1]
   Rhea 19521, 19523; KEGG R00230; MetaNetX MNXR103319

4. Acetate kinase (ACKr), EC 2.7.2.15, 2.7.2.1
   Acetate + ATP <-> Acetyl phosphate + ADP  (cytoplasm)
   Genes: G_XHF44307__46__1 [XHF44307.1] or G_XHF44307__46__1 [XHF44307.1]
   Rhea 11354, 11355; KEGG R00315; MetaNetX MNXR95269

5. Pyruvate synthase (POR5)
   2 Flavodoxin semi oxidized + Pyruvate + CoA <-> 2 Flavodoxin reduced + H+ + Acetyl-CoA + CO2  (cytoplasm)
   MetaNetX MNXR103064

6. Alcohol dehydrogenase (ethanol) (ALCD2x), EC 1.1.1.71, 1.1.1.1
   NAD+ + Ethanol <-> H+ + NADH + Acetaldehyde  (cytoplasm)
   Genes: G_XHF45377__46__1 [XHF45377.1] or G_XHF44232__46__1 [XHF44232.1] or G_XHF48028__46__1 [XHF48028.1]
   Rhea 25292, 25290; KEGG R00754; MetaNetX MNXR95725

7. Oxaloacetate decarboxylase (OAADC), EC 4.1.1.3, 1.1.1.38, 1.1.1.40
   H+ + Oxaloacetate -> Pyruvate + CO2  (cytoplasm)
   Genes: G_XHF44101__46__1 [XHF44101.1]
   Rhea 15641, 15642; KEGG R00217; MetaNetX MNXR102097

8. Pyruvate formate lyase (PFL), EC 2.3.1.54
   Pyruvate + CoA -> Acetyl-CoA + Formate  (cytoplasm)
   Rhea 11847, 11845; KEGG R00212; MetaNetX MNXR102514

9. Formate-hydrogen lyase (FHL)
   H+ + Formate -> Hydrogen + CO2  (cytoplasm)
   Genes: G_XHF46697__46__1 [XHF46697.1]
   Rhea 27611, 27610; MetaNetX MNXR99594 Closed in the default model.

10. D-lactate dehydrogenase (LDH_D), EC 1.1.1.28
   NAD+ + D-Lactate <-> H+ + Pyruvate + NADH  (cytoplasm)
   Genes: G_XHF47491__46__1 [XHF47491.1]
   Rhea 16370, 16371; KEGG R00704; MetaNetX MNXR101037

Genes: G_XHF45377__46__1, G_XHF46801__46__1, G_XHF46831__46__1, G_XHF46905__46__1, G_XHF47476__46__1, G_XHF46852__46__1, G_XHF44452__46__1, G_XHF44318__46__1, G_XHF44307__46__1, G_XHF44232__46__1, G_XHF48028__46__1, G_XHF44101__46__1, G_XHF47491__46__1, G_XHF46697__46__1